Path2Models BMID000000141126: Glycine, serine and threonine metabolism
Organism: Propionibacterium freudenreichii subsp. shermanii (strain ATCC 9614 / CIP 103027 / CIRM-BIA1)
23 reactions and 27 genes.
The model assigns no subsystems; reactions are grouped by the KEGG pathway of their KEGG reaction, so a group may be only a fragment of its pathway. Arrows are two-way because the pipeline did not curate directions.

1. ATP:L-aspartate 4-phosphotransferase (MNXR861_i), EC 2.7.2.4
   ATP + L-aspartate(1-) ⇌ 4-phosphonato-L-aspartic acid(2-) + ADP  (intracellular)
   Genes: PFREUD_03880
   KEGG R00480

2. L-Aspartate-4-semialdehyde:NADP+ oxidoreductase (phosphorylating) (MNXR832_i), EC 1.2.1.11
   H(+) + 4-phosphonato-L-aspartic acid(2-) + NADPH ⇌ L-aspartate 4-semialdehyde + NADP(+) + phosphate  (intracellular)
   Genes: PFREUD_20100
   KEGG R02291

3. L-Homoserine:NAD+ oxidoreductase (MNXR3044_i), EC 1.1.1.3
   H(+) + NADH(2-) + L-aspartate 4-semialdehyde ⇌ L-homoserine zwitterion + NAD(+)  (intracellular)
   Genes: PFREUD_10320
   KEGG R01773

4. ATP:L-homoserine O-phosphotransferase (MNXR3047_i), EC 2.7.1.39
   H(+) + O-phosphonato-L-homoserine(2-) + ADP ⇌ ATP + L-homoserine zwitterion  (intracellular)
   Genes: PFREUD_10330
   KEGG R01771

5. L-homoserine:NADP+ oxidoreductase (MNXR3045_i), EC 1.1.1.3
   H(+) + L-aspartate 4-semialdehyde + NADPH ⇌ L-homoserine zwitterion + NADP(+)  (intracellular)
   Genes: PFREUD_10320
   KEGG R01775

6. p-Cumic alcohol:NADP+ oxidoreductase (MNXR947_i), EC 1.2.1.8
   H2O + betaine aldehyde + NADP(+) ⇌ 2 H(+) + betaine + NADPH  (intracellular)
   Genes: PFREUD_01860
   KEGG R02566

7. p-cumic alcohol:NAD+ oxidoreductase (MNXR946_i), EC 1.2.1.3, 1.2.1.8
   H2O + betaine aldehyde + NAD(+) ⇌ 2 H(+) + NADH(2-) + betaine  (intracellular)
   Genes: PFREUD_01860
   KEGG R02565

8. Trimethylaminoacetate:L-homosysteine S-methyltransferase (MNXR949_i), EC 2.1.1.5
   homocysteine zwitterion + betaine ⇌ N,N-dimethylglycine zwitterion + L-methionine zwitterion  (intracellular)
   Genes: PFREUD_11340
   KEGG R02821

9. 3-Phospho-D-glycerate:NAD+ 2-oxidoreductase (MNXR4184_i), EC 1.1.1.95
   H(+) + NADH(2-) + 3-phospho-hydroxypyruvate ⇌ 3-phospho-D-glycerate + NAD(+)  (intracellular)
   Genes: PFREUD_10080 or PFREUD_21910
   KEGG R01513

10. 2-Phospho-D-glycerate 2,3-phosphomutase (MNXR4195_i), EC 5.4.2.1, 5.4.2.4
   3-phospho-D-glycerate ⇌ 2-phospho-D-glycerate  (intracellular)
   Genes: PFREUD_08550 or PFREUD_11950 or PFREUD_12180 or PFREUD_18810 or PFREUD_24080
   KEGG R01518

11. ATP:(R)-glycerate 3-phosphotransferase (MNXR2756_i), EC 2.7.1.31
   H(+) + 3-phospho-D-glycerate + ADP ⇌ D-glycerate + ATP  (intracellular)
   Genes: PFREUD_16490
   KEGG R01514

12. dihydrolipoylprotein:NAD+ oxidoreductase (MNXR2572_i), EC 1.8.1.4
   H(+) + NADH(2-) + lipoylprotein ⇌ dihydrolipoylprotein + NAD(+)  (intracellular)
   Genes: PFREUD_09310 or PFREUD_10890
   KEGG R03815

13. S-aminomethyldihydrolipoylprotein:(6S)-tetrahydrofolate aminomethyltransferase (ammonia-forming) (MNXR55550_i), EC 2.1.2.10
   NH4(+) + dihydrolipoylprotein + (6R)-5,10-methylenetetrahydrofolate ⇌ (6S)-5,6,7,8-tetrahydrofolate + S(8)-aminomethyldihydrolipoylprotein  (intracellular)
   Genes: PFREUD_15930 or PFREUD_18740
   KEGG R04125

14. glycine:lipoylprotein oxidoreductase (decarboxylating and acceptor-aminomethylating) (MNXR55549_i), EC 1.4.4.2
   CO(2) + S(8)-aminomethyldihydrolipoylprotein ⇌ glycine + lipoylprotein  (intracellular)
   Genes: PFREUD_12300
   KEGG R03425

15. 5,10-Methylenetetrahydrofolate:glycine hydroxymethyltransferase (MNXR2619_i), EC 2.1.2.1
   (6R)-5,10-methylenetetrahydrofolate + H2O + glycine ⇌ L-serine + (6S)-5,6,7,8-tetrahydrofolate  (intracellular)
   Genes: PFREUD_18740 or PFREUD_15930
   KEGG R00945

16. O-phospho-L-serine phosphohydrolase (MNXR4486_i), EC 3.1.3.2, 3.1.3.26, 3.1.3.3, 3.1.3.8
   H2O + O-phospho-L-serine ⇌ L-serine + phosphate  (intracellular)
   Genes: PFREUD_10330
   KEGG R00582

17. L-serine ammonia-lyase (MNXR4812_i), EC 4.2.1.13, 4.3.1.15, 4.3.1.17, 4.3.1.19
   NH4(+) + pyruvate ⇌ L-serine  (intracellular)
   Genes: PFREUD_18570 or PFREUD_03750
   KEGG R00220

18. L-serine hydro-lyase [adding 1-C-(indol-3-yl)glycerol 3-phosphate; L-tryptophan and glyceraldehyde-3-phosphate-forming] (MNXR5139_i), EC 4.2.1.20
   H2O + D-glyceraldehyde 3-phosphate + L-tryptophan zwitterion ⇌ L-serine + (1S,2R)-1-C-(indol-3-yl)glycerol 3-phosphate(2-)  (intracellular)
   Genes: PFREUD_11880 or PFREUD_11890 or PFREUD_14220
   KEGG R02722

19. L-Serine:glyoxylate aminotransferase (MNXR5465_i), EC 2.6.1.45
   L-serine + glyoxylate ⇌ glycine + 3-hydroxypyruvate  (intracellular)
   Genes: PFREUD_18740
   KEGG R00588

20. 3-Phosphoserine:2-oxoglutarate aminotransferase (MNXR32268_i), EC 2.6.1.52
   2-oxoglutarate + O-phospho-L-serine ⇌ 3-phospho-hydroxypyruvate + L-glutamate  (intracellular)
   Genes: PFREUD_18160
   KEGG R04173

21. L-threonine ammonia-lyase (2-oxobutanoate-forming) (MNXR5058_i), EC 4.3.1.19
   NH4(+) + 2-oxobutanoate ⇌ L-threonine zwitterion  (intracellular)
   Genes: PFREUD_03750
   KEGG R00996

22. O-phospho-L-homoserine phosphate-lyase (adding water;L-threonine-forming) (MNXR5064_i), EC 4.2.3.1, 4.2.99.2
   O-phosphonato-L-homoserine(2-) + H2O ⇌ L-threonine zwitterion + phosphate  (intracellular)
   Genes: PFREUD_08280
   KEGG R01466

23. aminoacetone:oxygen oxidoreductase(deaminating) (MNXR314_i), EC 1.4.3.21, 1.4.3.4
   NH4(+) + hydrogen peroxide + methylglyoxal ⇌ ammonioacetone + H2O + dioxygen  (intracellular)
   Genes: PFREUD_20440
   KEGG R02529

Genes: PFREUD_08550, PFREUD_11950, PFREUD_12180, PFREUD_18810, PFREUD_24080, PFREUD_01860, PFREUD_16490, PFREUD_10080, PFREUD_21910, PFREUD_03880, PFREUD_18160, PFREUD_10330, PFREUD_18740, PFREUD_15930, PFREUD_03750, PFREUD_08280, PFREUD_20100, PFREUD_18570, PFREUD_12300, PFREUD_10320, PFREUD_20440, PFREUD_09310, PFREUD_10890, PFREUD_11880, PFREUD_11890, PFREUD_14220, PFREUD_11340